A KEGG organism pathway
Organism: Chlamydia trachomatis RC-J/966 (Prokaryotes > Bacteria > Chlamydiota > Chlamydia)
Derived from the reference map by orthology, which does not show that the pathway is active here.

[Reactions]
Dephospho-CoA => CoA. ATP + Dephospho-CoA <=> ADP + CoA (R00130, EC 2.7.1.24). Catalysed by dephospho-CoA kinase: coaE (CTRC966_02600).
CoA + Apo-[acyl-carrier protein] => Acyl-carrier protein + Adenosine 3',5'-bisphosphate. CoA + Apo-[acyl-carrier protein] <=> Adenosine 3',5'-bisphosphate + Acyl-carrier protein (R01625, EC 2.7.8.7). Catalysed by holo-[acyl-carrier protein] synthase: acpS (CTRC966_00525).

[Compounds on the reference map, across all species]
CoA; Pyruvate; L-Aspartate; Adenosine 3',5'-bisphosphate; L-Cysteine; beta-Alanine; Uracil; 3-Methyl-2-oxobutanoic acid; L-Valine; Acyl-carrier protein; 5,6-Dihydrouracil; (R)-Pantoate; Spermine; Pantetheine; Pantothenate; Dephospho-CoA; 2-Dehydropantoate; (R)-4-Dehydropantoate; (R)-3,3-Dimethylmalate; Pantetheine 4'-phosphate; 3-Ureidopropionate; D-4'-Phosphopantothenate; Apo-[acyl-carrier protein]; N-((R)-Pantothenoyl)-L-cysteine; (R)-2,3-Dihydroxy-3-methylbutanoate; (R)-4'-Phosphopantothenoyl-L-cysteine; 3-Aminopropanal; Pantothenol; (S)-2-Acetolactate; (R)-4-Phosphopantoate

Name of this pathway: Pantothenate and CoA biosynthesis - Chlamydia trachomatis RC-J/966
KEGG pathway ctmj00770
Class: Metabolism > Metabolism of cofactors and vitamins

[Related pathways]
Glycolysis / Gluconeogenesis; Pyrimidine metabolism; Alanine, aspartate and glutamate metabolism; Cysteine and methionine metabolism; Arginine and proline metabolism; Propanoate metabolism
